One subsystem of AGORA2 Enterococcus faecium LCT EF258, a genome-scale metabolic model of Enterococcus faecium LCT EF258, version 2.01: 161 reactions and 221 genes (part 2 of 2).

reaction | equation | compartment | EC | gene rule | PMID
Glycyl-L-phenylalanine transport via ABC system | ATP [cytosol] + Glycylphenylalanine [extracellular space] + H2O [cytosol] → ADP [cytosol] + Glycylphenylalanine [cytosol] + H+ [cytosol] + phosphate [cytosol] | several | - | (D449_RS0110660 or D449_RS0113335 or D449_RS0105240 or D449_RS0104885) or (D449_RS0110650 or D449_RS0105250 or D449_RS0104875) or (D449_RS0104890 or D449_RS0110655 or D449_RS0105245) or (D449_RS0110635 or D449_RS0112180 or D449_RS0104870 or D449_RS0105260 or D449_RS0113355) | -
Glycyl-L-proline transport via ABC system | ATP [cytosol] + Glycylproline [extracellular space] + H2O [cytosol] → ADP [cytosol] + Glycylproline [cytosol] + H+ [cytosol] + phosphate [cytosol] | several | - | (D449_RS0110660 or D449_RS0113335 or D449_RS0104885 or D449_RS0105240) or (D449_RS0105250 or D449_RS0110650 or D449_RS0104875) or (D449_RS0105245 or D449_RS0110655 or D449_RS0104890) or (D449_RS0113355 or D449_RS0105260 or D449_RS0104870 or D449_RS0112180 or D449_RS0110635) | -
Glycyl-L-tyrosine transport via ABC system | ATP [cytosol] + Glycyl-L-tyrosine [extracellular space] + H2O [cytosol] → ADP [cytosol] + Glycyl-L-tyrosine [cytosol] + H+ [cytosol] + phosphate [cytosol] | several | - | (D449_RS0110660 or D449_RS0113335 or D449_RS0104885 or D449_RS0105240) or (D449_RS0104875 or D449_RS0110650 or D449_RS0105250) or (D449_RS0104890 or D449_RS0110655 or D449_RS0105245) or (D449_RS0110635 or D449_RS0112180 or D449_RS0104870 or D449_RS0105260 or D449_RS0113355) | -
Glycine Reversible Transport via Proton Symport | Glycine [extracellular space] + H+ [extracellular space] ⇌ Glycine [cytosol] + H+ [cytosol] | several | - | 1245478.3.364_7.peg or 1245478.3.654_7.peg or 1245478.3.840_7.peg | -
H2O Transport via Diffusion | H2O [extracellular space] ⇌ H2O [cytosol] | several | - | - | -
Heme transport via ABC system | ATP [cytosol] + H2O [cytosol] + Protoheme [extracellular space] → ADP [cytosol] + H+ [cytosol] + Protoheme [cytosol] + phosphate [cytosol] | several | 3.6.3.41 | - | -
Mercury (Hg+2) ABC transporter | ATP [cytosol] + H2O [cytosol] + Hg2+ [cytosol] → ADP [cytosol] + H+ [cytosol] + Hg2+ [extracellular space] + phosphate [cytosol] | several | - | D449_RS0113130 or D449_RS0106540 or D449_RS0101035 or D449_RS0113225 or D449_RS14240 or D449_RS0111535 or D449_RS0101060 or D449_RS0113090 or D449_RS0113070 or D449_RS0101030 | -
Transport of L-Histidine by Y+ Transporter | L-histidine [cytosol] ⇌ L-histidine [extracellular space] | several | - | 1245478.3.498_16.peg | -
Hydroxymethylpyrimidine transport via ABC | 4-Amino-5-hydroxymethyl-2-methylpyrimidine [extracellular space] + ATP [cytosol] + H2O [cytosol] → 4-Amino-5-hydroxymethyl-2-methylpyrimidine [cytosol] + ADP [cytosol] + H+ [cytosol] + phosphate [cytosol] | several | - | 1245478.3.1399.peg | -
Hypoxanthine Transport | Hypoxanthine [extracellular space] ⇌ Hypoxanthine [cytosol] | several | - | D449_RS0103575 or D449_RS0111570 | -
L-isoleucine reversible transport via proton symport | H+ [extracellular space] + L-isoleucine [extracellular space] ⇌ H+ [cytosol] + L-isoleucine [cytosol] | several | - | D449_RS0104625 or D449_RS0101245 | -
Transport of L-Isoleucine  via Sodium Symport | L-isoleucine [extracellular space] + Sodium [extracellular space] → L-isoleucine [cytosol] + Sodium [cytosol] | several | - | 1245478.3.842_27.peg | -
Lactulose transport via proton symport | H+ [extracellular space] + Lactulose [extracellular space] ⇌ H+ [cytosol] + Lactulose [cytosol] | several | - | - | -
Lactose transport via PEP:Pyr PTS | Lactose [extracellular space] + Phosphoenolpyruvate [cytosol] → Lactose 6-phosphate [cytosol] + Pyruvate [cytosol] | several | 2.8.3.1 | D449_RS0100205 or D449_RS0100210 or D449_RS0100205 | -
lactose transport via ABC system (import) | ATP [cytosol] + H2O [cytosol] + Lactose [extracellular space] → ADP [cytosol] + H+ [cytosol] + Lactose [cytosol] + phosphate [cytosol] | several | - | unknown gene and D449_RS0102840 and D449_RS0106265 | -
Lactose transport via proton symport | H+ [extracellular space] + Lactose [extracellular space] ⇌ H+ [cytosol] + Lactose [cytosol] | several | - | D449_RS0110335 | -
L-leucine reversible transport via proton symport | H+ [extracellular space] + L-leucine [extracellular space] ⇌ H+ [cytosol] + L-leucine [cytosol] | several | - | D449_RS0101245 or D449_RS0104625 | -
Transport of L-Leucine via Sodium Symport | L-leucine [extracellular space] + Sodium [extracellular space] → L-leucine [cytosol] + Sodium [cytosol] | several | - | 1245478.3.842_27.peg | -
L-lysine reversible transport via proton symport | H+ [extracellular space] + L-lysine [extracellular space] ⇌ H+ [cytosol] + L-lysine [cytosol] | several | - | 1245478.3.838_27.peg or 1245478.3.839_28.peg | -
L-Lactate Reversible Transport via Proton Symport | H+ [extracellular space] + L-lactate [extracellular space] ⇌ H+ [cytosol] + L-lactate [cytosol] | several | - | - | -
maltohexaose transport via ABC system | ATP [cytosol] + H2O [cytosol] + Maltohexaose [extracellular space] → ADP [cytosol] + H+ [cytosol] + Maltohexaose [cytosol] + phosphate [cytosol] | several | - | D449_RS0107460 or D449_RS0107455 or D449_RS0107465 | -
Maltotriose transport via ABC system | ATP [cytosol] + H2O [cytosol] + maltotriose [extracellular space] → ADP [cytosol] + H+ [cytosol] + maltotriose [cytosol] + phosphate [cytosol] | several | 3.6.3 | D449_RS0107465 and unknown gene and D449_RS0107460 and D449_RS0107455 | -
maltose transport via ABC system | ATP [cytosol] + H2O [cytosol] + Maltose [extracellular space] → ADP [cytosol] + H+ [cytosol] + Maltose [cytosol] + phosphate [cytosol] | several | 3.6.3.19 | ((D449_RS0111955 or D449_RS0109500) and (D449_RS14165 or D449_RS0109510) and (D449_RS0109505 or D449_RS0111950)) or D449_RS0110725 or (unknown gene and D449_RS0102840 and D449_RS0106265) or (D449_RS0107465 and D449_RS0107455 and D449_RS0107460) | -
maltose transport via PEP:Pyr PTS | Maltose [extracellular space] + Phosphoenolpyruvate [cytosol] → Maltose 6-phosphate [cytosol] + Pyruvate [cytosol] | several | - | (D449_RS0112300 or D449_RS0103355 or D449_RS0100075) and D449_RS0111395 and unknown gene and (D449_RS0112300 or D449_RS0103355 or D449_RS0100075) | -
mannotriose transport via ABC transporter | ATP [cytosol] + H2O [cytosol] + mannotriose (beta-1,4) [extracellular space] → ADP [cytosol] + H+ [cytosol] + mannotriose (beta-1,4) [cytosol] + phosphate [cytosol] | several | - | - | -
mannose transport via ABC transporter | ATP [cytosol] + H2O [cytosol] + D-Mannose [extracellular space] → ADP [cytosol] + H+ [cytosol] + D-Mannose [cytosol] + phosphate [cytosol] | several | - | - | -
D-mannose transport via PEP:Pyr PTS | D-Mannose [extracellular space] + Phosphoenolpyruvate [cytosol] → D-Mannose 6-phosphate [cytosol] + Pyruvate [cytosol] | several | - | (D449_RS0105475 or D449_RS0107100 or D449_RS0110785 or D449_RS0110840) or ((D449_RS0110830 or D449_RS0110770 or D449_RS0105535 or D449_RS0107085) and (D449_RS14100 or D449_RS0110775 or D449_RS0105535 or D449_RS0110825 or D449_RS0110830 or D449_RS0107090) and unknown gene and (D449_RS0110835 or D449_RS0105470 or D449_RS0105535 or D449_RS0110780 or D449_RS0107095) and D449_RS0111395) | -
L-methionyl-L-alanine transport via ABC system | ATP [cytosol] + H2O [cytosol] + L-methionyl-L-alanine [extracellular space] → ADP [cytosol] + H+ [cytosol] + L-methionyl-L-alanine [cytosol] + phosphate [cytosol] | several | - | (D449_RS0110660 or D449_RS0104885 or D449_RS0105240 or D449_RS0113335) or (D449_RS0105250 or D449_RS0110650 or D449_RS0104875) or (D449_RS0105245 or D449_RS0110655 or D449_RS0104890) or (D449_RS0104870 or D449_RS0113355 or D449_RS0105260 or D449_RS0112180 or D449_RS0110635) | -
D-methionine transport via ABC system | ATP [cytosol] + H2O [cytosol] + D-Methionine [extracellular space] → ADP [cytosol] + H+ [cytosol] + D-Methionine [cytosol] + phosphate [cytosol] | several | - | (WP_016853421.1 or WP_002291174.1 or D449_RS0113360 or D449_RS0102325 or WP_002293314.1 or D449_RS0102620) and unknown gene and (D449_RS0102330 or D449_RS0102625) | -
L-methionine S-oxide transport via ABC system | ATP [cytosol] + H2O [cytosol] + L-Methionine Sulfoxide [extracellular space] → ADP [cytosol] + H+ [cytosol] + L-Methionine Sulfoxide [cytosol] + phosphate [cytosol] | several | - | (WP_016853421.1 or WP_002291174.1 or D449_RS0113360 or D449_RS0102325 or WP_002293314.1 or D449_RS0102620) and (D449_RS0102625 or D449_RS0102330) and unknown gene | -
L-methionine R-oxide transport via ABC system | ATP [cytosol] + H2O [cytosol] + L-methionine-R-sulfoxide [extracellular space] → ADP [cytosol] + H+ [cytosol] + L-methionine-R-sulfoxide [cytosol] + phosphate [cytosol] | several | - | (D449_RS0102625 or D449_RS0102330) and unknown gene and (WP_002293314.1 or D449_RS0102620 or WP_016853421.1 or WP_002291174.1 or D449_RS0113360 or D449_RS0102325) | -
L-methionine transport via ABC system | ATP [cytosol] + H2O [cytosol] + L-methionine [extracellular space] → ADP [cytosol] + H+ [cytosol] + L-methionine [cytosol] + phosphate [cytosol] | several | - | 1245478.3.1035_28.peg or 1245478.3.1036_27.peg or 1245478.3.1037_26.peg or 1245478.3.1669_23.peg or 1245478.3.2578_25.peg or 1245478.3.368_25.peg or 1245478.3.369_24.peg or 1245478.3.370_23.peg or 1245478.3.428_25.peg or 1245478.3.429_24.peg or 1245478.3.430_23.peg | -
Menaquinone Secretion/ Uptake (Menaquinone 8) | Menaquinone 8 [cytosol] ⇌ Menaquinone 8 [extracellular space] | several | - | - | -
mannitol transport via PEP:Pyr PTS | D-Mannitol [extracellular space] + Phosphoenolpyruvate [cytosol] → D-Mannitol 1-phosphate [cytosol] + Pyruvate [cytosol] | several | - | unknown gene and (D449_RS0110470 or D449_RS0103825 or D449_RS0110450) and D449_RS0111395 and (D449_RS0110465 or D449_RS0110440) and (D449_RS0110440 or D449_RS0110465) | -
manganese transport via ABC system | ATP [cytosol] + H2O [cytosol] + Mn2+ [extracellular space] → ADP [cytosol] + H+ [cytosol] + Mn2+ [cytosol] + phosphate [cytosol] | several | 3.6.3.35 | unknown gene and D449_RS0102955 and D449_RS0102945 and D449_RS0102950 | -
manganese transport in via proton symport | H+ [extracellular space] + Mn2+ [extracellular space] → H+ [cytosol] + Mn2+ [cytosol] | several | - | D449_RS0101325 | -
Menaquinone 7 secretion | Menaquinone 7 [cytosol] → Menaquinone 7 [extracellular space] | several | - | - | -
Nicotinic acid transport in via ABC transporter | ATP [cytosol] + H2O [cytosol] + Nicotinate [extracellular space] → ADP [cytosol] + H+ [cytosol] + Nicotinate [cytosol] + phosphate [cytosol] | several | - | 1245478.3.2072.peg | -
Sodium Proton Antiporter (H:Na Is 1:1) | H+ [extracellular space] + Sodium [cytosol] ⇌ H+ [cytosol] + Sodium [extracellular space] | several | - | (D449_RS0107545 or D449_RS0105905) or ((D449_RS0107545 or D449_RS0105905) and (WP_002293307.1 or WP_002329619.1)) | -
Transport of Ammonium ion | Ammonium [extracellular space] ⇌ Ammonium [cytosol] | several | 3.2.1.18 | - | -
O2 transport in via diffusion | O2 [extracellular space] → O2 [cytosol] | several | - | - | -
Lead (Pb+2) ABC transporter | ATP [cytosol] + H2O [cytosol] + Lead [cytosol] → ADP [cytosol] + H+ [cytosol] + Lead [extracellular space] + phosphate [cytosol] | several | - | D449_RS0113130 or D449_RS0106540 or D449_RS0101035 or D449_RS0113225 or D449_RS0111535 or D449_RS14240 or D449_RS0101060 or D449_RS0113090 or D449_RS0113070 or D449_RS0101030 | -
phosphate transport via ABC system | ATP [cytosol] + H2O [cytosol] + phosphate [extracellular space] → ADP [cytosol] + H+ [cytosol] + 2 phosphate [cytosol] | several | 3.6.3.27 | (D449_RS0101445 or D449_RS0101450) and D449_RS0101460 and D449_RS0101455 and (D449_RS0100985 or D449_RS0101465) | -
Pantothenate transport via ECF transporter | ATP [cytosol] + H2O [cytosol] + (R)-Pantothenate [extracellular space] → ADP [cytosol] + H+ [cytosol] + phosphate [cytosol] + (R)-Pantothenate [cytosol] | several | - | 1245478.3.1331.peg or 1245478.3.320.peg | -
L-proline transport via ABC system | ATP [cytosol] + H2O [cytosol] + L-proline [extracellular space] → ADP [cytosol] + H+ [cytosol] + phosphate [cytosol] + L-proline [cytosol] | several | - | D449_RS0106125 or D449_RS0106120 | -
Putrescine-ABC transport | ATP [cytosol] + H2O [cytosol] + Putrescine [extracellular space] → ADP [cytosol] + H+ [cytosol] + phosphate [cytosol] + Putrescine [cytosol] | several | 3.6.3.31 | D449_RS0102050 and unknown genes and D449_RS0102055 and unknown gene and D449_RS0102060 and D449_RS0102065 | -
Ubiquinone-8 uptake via ABC transporter | ATP [cytosol] + H2O [cytosol] + Ubiquinone-8 [extracellular space] → ADP [cytosol] + H+ [cytosol] + phosphate [cytosol] + Ubiquinone-8 [cytosol] | several | - | - | -
riboflavin transport in via proton symport reversible | H+ [extracellular space] + Riboflavin [extracellular space] ⇌ H+ [cytosol] + Riboflavin [cytosol] | several | - | D449_RS0105805 | -
Riboflavin Transport (ATP Dependent) | ATP [cytosol] + H2O [cytosol] + Riboflavin [extracellular space] → ADP [cytosol] + H+ [cytosol] + phosphate [cytosol] + Riboflavin [cytosol] | several | - | 1245478.3.1094.peg | -
salicin transport via PEP:Pyr PTS | Phosphoenolpyruvate [cytosol] + Salicin [extracellular space] → Pyruvate [cytosol] + Salicin 6-phosphate [cytosol] | several | - | D449_RS0111395 and D449_RS0102515 and D449_RS0102515 and unknown gene and D449_RS0102515 | -
D sorbitol transport via PEPPyr PTS | Phosphoenolpyruvate [cytosol] + D-glucitol [extracellular space] → Pyruvate [cytosol] + D-Sorbitol 6-phosphate [cytosol] | several | - | D449_RS0111395 and unknown genes and D449_RS0110390 and unknown gene | -
L-serine reversible transport via proton symport | H+ [extracellular space] + L-serine [extracellular space] ⇌ H+ [cytosol] + L-serine [cytosol] | several | - | D449_RS0103705 or D449_RS0104615 | -
Siroheme transport via ABC system | ATP [cytosol] + H2O [cytosol] + Siroheme [extracellular space] → ADP [cytosol] + H+ [cytosol] + phosphate [cytosol] + Siroheme [cytosol] | several | - | - | -
sulfate transport in via proton symport | H+ [extracellular space] + sulfate [extracellular space] ⇌ H+ [cytosol] + sulfate [cytosol] | several | - | D449_RS0112580 | -
spermidine transport via ABC system | ATP [cytosol] + H2O [cytosol] + Spermidine [extracellular space] → ADP [cytosol] + H+ [cytosol] + phosphate [cytosol] + Spermidine [cytosol] | several | 3.6.3.31 | unknown gene and D449_RS0102055 and D449_RS0102065 and unknown gene and D449_RS0102060 and unknown gene and D449_RS0102050 | -
stachyose transport via ABC system (import) | ATP [cytosol] + H2O [cytosol] + Stachyose [extracellular space] → ADP [cytosol] + H+ [cytosol] + phosphate [cytosol] + Stachyose [cytosol] | several | - | - | -
succinate transport via proton symport | H+ [extracellular space] + Succinate [extracellular space] ⇌ H+ [cytosol] + Succinate [cytosol] | several | - | - | -
sucrose transport via PEP:Pyr PTS | Phosphoenolpyruvate [cytosol] + Sucrose [extracellular space] → Pyruvate [cytosol] + Sucrose 6-phosphate [cytosol] | several | 2.7.1.69 | D449_RS0111395 and (D449_RS0103880 or D449_RS0102265) and (D449_RS0102265 or D449_RS0103880) and unknown gene | -
thiamine transport via ABC system | ATP [cytosol] + H2O [cytosol] + Thiamin [extracellular space] → ADP [cytosol] + H+ [cytosol] + phosphate [cytosol] + Thiamin [cytosol] | several | - | 1245478.3.1161_24.peg or 1245478.3.1162_23.peg or 1245478.3.1163_25.peg | -
L-threonine reversible transport via proton symport | H+ [extracellular space] + L-threonine [extracellular space] ⇌ H+ [cytosol] + L-threonine [cytosol] | several | - | - | -
trehalose transport via PEP:Pyr PTS | Phosphoenolpyruvate [cytosol] + Trehalose [extracellular space] → Pyruvate [cytosol] + alpha,alpha-Trehalose 6-phosphate [cytosol] | several | 2.7.1.69 | unknown gene and D449_RS0104680 and D449_RS0111395 and D449_RS0104680 | -
L-tryptophan reversible transport via proton symport | H+ [extracellular space] + L-tryptophan [extracellular space] ⇌ H+ [cytosol] + L-tryptophan [cytosol] | several | - | - | -
Tyramine transport in via proton symport reversible | H+ [extracellular space] + Tyramine [extracellular space] ⇌ H+ [cytosol] + Tyramine [cytosol] | several | - | - | -
L-tyrosine reversible transport via proton symport | H+ [extracellular space] + L-tyrosine [extracellular space] ⇌ H+ [cytosol] + L-tyrosine [cytosol] | several | - | 1245478.3.589.peg or 1245478.3.655.peg | -
uracil transport in via proton symport | H+ [extracellular space] + uracil [extracellular space] → H+ [cytosol] + uracil [cytosol] | several | - | D449_RS0107040 | -
L-valine reversible transport via proton symport | H+ [extracellular space] + L-valine [extracellular space] ⇌ H+ [cytosol] + L-valine [cytosol] | several | - | D449_RS0104625 or D449_RS0101245 | -
L-Valine Transport in via Sodium Symport | Sodium [extracellular space] + L-valine [extracellular space] → Sodium [cytosol] + L-valine [cytosol] | several | - | 1245478.3.842_27.peg | -
xanthine transport in via proton symport | H+ [extracellular space] + Xanthine [extracellular space] → H+ [cytosol] + Xanthine [cytosol] | several | - | 1245478.3.1192.peg | -
D-Xylose Reversible Transport | aldehydo-D-xylose [extracellular space] ⇌ aldehydo-D-xylose [cytosol] | several | - | D449_RS0110345 | -
Major Facilitator(MFS) TCDB:2.A.1.14.6 | Chloride [extracellular space] ⇌ Chloride [cytosol] | several | - | D449_RS0101145 | -
7-Aminoclonazepam transport, reversible, hypothetical reaction | 7-Aminoclonazepam [extracellular space] ⇌ 7-Aminoclonazepam [cytosol] | several | - | - | -
7-Amino Nitrozepam transport, reversible, hypothetical reaction | 7-Amino Nitrozepam [extracellular space] ⇌ 7-Amino Nitrozepam [cytosol] | several | - | - | -
Chloramphenicol transport, reversible, hypothetical reaction | Chloramphenicol [extracellular space] ⇌ Chloramphenicol [cytosol] | several | - | - | -
Clonazepam transport, reversible, hypothetical reaction | Clonazepam [extracellular space] ⇌ Clonazepam [cytosol] | several | - | - | -
Nitrosochloramphenicol transport, reversible, hypothetical reaction | Nitrosochloramphenicol [extracellular space] ⇌ Nitrosochloramphenicol [cytosol] | several | - | - | -
Nitrazepam transport, reversible, hypothetical reaction | Nitrazepam, Benzalin, Neozepam [extracellular space] ⇌ Nitrazepam, Benzalin, Neozepam [cytosol] | several | - | - | -
Copper transport via ABC system | ATP [cytosol] + Cu2+ [extracellular space] + H2O [cytosol] → ADP [cytosol] + Cu2+ [cytosol] + H+ [cytosol] + phosphate [cytosol] | several | 3.6.3.4 | WP_002335956.1 or D449_RS0113250 or WP_033585922.1 or D449_RS0113225 or D449_RS0101035 or D449_RS0113130 or D449_RS0106540 or D449_RS0113090 or D449_RS14240 or D449_RS0111535 or D449_RS0101060 or D449_RS0101030 or D449_RS0113070 | -
Copper export via ATPase | ATP [cytosol] + Cu2+ [cytosol] + H2O [cytosol] → ADP [cytosol] + Cu2+ [extracellular space] + H+ [cytosol] + phosphate [cytosol] | several | 3.6.3, 3.6.3.4 | D449_RS0101030 or D449_RS0113070 or D449_RS0113090 or D449_RS0101060 or D449_RS14240 or D449_RS0111535 or D449_RS0113225 or D449_RS0101035 or D449_RS0106540 or D449_RS0113130 or WP_002335956.1 or D449_RS0113250 or WP_033585922.1 | -
Folate Transport by ABCa11 | ATP [cytosol] + Folate [cytosol] + H2O [cytosol] → ADP [cytosol] + Folate [extracellular space] + H+ [cytosol] + phosphate [cytosol] | several | - | 1245478.3.1127_25.peg or 1245478.3.2075_25.peg or 1245478.3.908_26.peg or 1245478.3.909_27.peg or 1245478.3.910_27.peg | -
Folate Transport via Proton Symport | Folate [extracellular space] + H+ [extracellular space] ⇌ Folate [cytosol] + H+ [cytosol] | several | - | - | -
magnesium transport via ABC system | ATP [cytosol] + H2O [cytosol] + magnesium [extracellular space] → ADP [cytosol] + H+ [cytosol] + magnesium [cytosol] + phosphate [cytosol] | several | 3.6.3.2 | - | -
magnesium transport in/out via permease (no H+) | magnesium [cytosol] ⇌ magnesium [extracellular space] | several | - | (WP_002292288.1 or WP_002291874.1 or WP_002313988.1 or WP_002315660.1) or D449_RS0110910 | -
D-ribose transport out via ABC system | ATP [cytosol] + H2O [cytosol] + D-ribose [cytosol] → ADP [cytosol] + H+ [cytosol] + phosphate [cytosol] + D-ribose [extracellular space] | several | - | unknown genes and D449_RS0103190 and unknown gene | -
D-ribose transport via ABC system | ATP [cytosol] + H2O [cytosol] + D-ribose [extracellular space] → ADP [cytosol] + H+ [cytosol] + phosphate [cytosol] + D-ribose [cytosol] | several | 3.6.3.17 | unknown genes and D449_RS0103190 | -

Subsystem: Transport, extracellular